canavanine biosynthesis in an organism or community that the file does not name
Subsystem of metaCyc (sthiele/pyasp), a genome-scale metabolic model of an organism or community that the file does not name. It holds 4 reactions.
The model file names no subsystems; reactions are grouped by the subsystem or pathway that their identifiers have in BiGG, VMH, KEGG or MetaCyc, so a group may be only a fragment of its pathway.

reaction | equation | compartment | EC | gene rule | PMID
RXN-25 | L-homoserine: C4H9NO3 + ammonia: H3N <=> 2 H+: H + L-canaline: C4H10N2O3 | CCO-CYTOSOL | - | - | -
RXN-9 | L-canaline: C4H10N2O3 + carbamoyl-phosphate: CH2NO5P <=> O-ureidohomoserine: C5H11N3O4 + phosphate: HO4P | CCO-CYTOSOL | - | - | -
RXN-10 | O-ureidohomoserine: C5H11N3O4 + L-aspartate: C4H6NO4 + ATP: C10H13N5O13P3 <=> 2 H+: H + canavaninosuccinate: C9H15N4O7 + AMP: C10H12N5O7P + diphosphate: HO7P2 | CCO-CYTOSOL | - | - | -
RXN-22 | canavaninosuccinate: C9H15N4O7 <=> L-canavanine: C5H13N4O3 + fumarate: C4H2O4 | CCO-CYTOSOL | - | - | -